D-Glucarate and D-Galactarate Degradation (PW404541)

Organism: Escherichia coli 042
Category: Metabolic
Propagated by homology from PW000795

Summary:
Galactarate is a naturally occurring dicarboxylic acid analog of D-galactose. E. coli can use both diacid sugars galactarate and D-glucarate as the sole source of carbon for growth. The initial step in the degradation of galactarate is its dehydration to 5-dehydro-4-deoxy-D-glucarate(2--) by galactarate dehydratase. Glucaric acid can also be dehydrated by a glucarate dehydratase resulting in water and 5-dehydro-4-deoxy-D-glucarate(2--). The 5-dehydro-4-deoxy-D-glucarate(2--) is then metabolized by a alpha-dehydro-beta-deoxy-D-glucarate aldolase resulting in pyruvic acid and a tartonate semialdehyde. Pyruvic acid interacts with coenzyme A through a NAD driven Pyruvate dehydrogenase complex resulting in a carbon dioxide, an NADH and an acetyl-CoA. The tartronate semialdehyde interacts with a hydrogen ion through a NADPH driven tartronate semialdehyde reductase resulting in a NADP and a glyceric acid. The glyceric acid is phosphorylated by an ATP-driven glycerate kinase 2 resulting in an ADP, a hydrogen ion and a 2-phosphoglyceric acid. The latter compound is dehydrated by an enolase resulting in the release of water and a phosphoenolpyruvic acid. The phosphoenolpyruvic acid interacts with a hydrogen ion through an ADP driven pyruvate kinase resulting in an ATP and a pyruvic acid. The pyruvic acid then interacts with water and an ATP through a phosphoenolpyruvate synthetase resulting in the release of a hydrogen ion, a phosphate, an AMP and a Phosphoenolpyruvic acid.